modelSCE_galactosidase (edkerk/pcSecYeastSpecies): Reactions with no subsystem (part 88 of 120)
Organism: Saccharomyces cerevisiae S288C
21264 reactions and 874 genes.

reaction | equation | compartment | EC | gene rule | PMID
r_YGR036C_peptide_translation | 962 H2O + 481 ATP + 481 GTP + 14 Ala-tRNA(Ala) + 10 Arg-tRNA(Arg) + 18 Asn-tRNA(Asn) + 9 Asp-tRNA(Asp) + 5 Cys-tRNA(Cys) + 6 Gln-tRNA(Gln) + 7 Glu-tRNA(Glu) + 11 Gly-tRNA(Gly) + 4 His-tRNA(His) + 21 Ile-tRNA(Ile) + 27 Leu-tRNA(Leu) + 10 Lys-tRNA(Lys) + 7 Met-tRNA(Met) + 23 Phe-tRNA(Phe) + 8 Pro-tRNA(Pro) + 21 Ser-tRNA(Ser) + 9 Thr-tRNA(Thr) + 4 Trp-tRNA(Trp) + 14 Tyr-tRNA(Tyr) + 12 Val-tRNA(Val) → 962 H+ + 962 phosphate + 481 ADP + 481 GDP + 14 tRNA(Ala) + 10 tRNA(Arg) + 18 tRNA(Asn) + 9 tRNA(Asp) + 5 tRNA(Cys) + 6 tRNA(Gln) + 7 tRNA(Glu) + 11 tRNA(Gly) + 4 tRNA(His) + 21 tRNA(Ile) + 27 tRNA(Leu) + 10 tRNA(Lys) + 7 tRNA(Met) + 23 tRNA(Phe) + 8 tRNA(Pro) + 21 tRNA(Ser) + 9 tRNA(Thr) + 4 tRNA(Trp) + 14 tRNA(Tyr) + 12 tRNA(Val) + YGR036C_peptide | cytoplasm | - | - | -
r_YGR043C_peptide_translation | 1338 H2O + 669 ATP + 669 GTP + 32 Ala-tRNA(Ala) + 11 Arg-tRNA(Arg) + 11 Asn-tRNA(Asn) + 19 Asp-tRNA(Asp) + 2 Cys-tRNA(Cys) + 8 Gln-tRNA(Gln) + 32 Glu-tRNA(Glu) + 16 Gly-tRNA(Gly) + 8 His-tRNA(His) + 20 Ile-tRNA(Ile) + 30 Leu-tRNA(Leu) + 35 Lys-tRNA(Lys) + 9 Met-tRNA(Met) + 12 Phe-tRNA(Phe) + 10 Pro-tRNA(Pro) + 24 Ser-tRNA(Ser) + 18 Thr-tRNA(Thr) + Trp-tRNA(Trp) + 13 Tyr-tRNA(Tyr) + 23 Val-tRNA(Val) → 1338 H+ + 1338 phosphate + 669 ADP + 669 GDP + 32 tRNA(Ala) + 11 tRNA(Arg) + 11 tRNA(Asn) + 19 tRNA(Asp) + 2 tRNA(Cys) + 8 tRNA(Gln) + 32 tRNA(Glu) + 16 tRNA(Gly) + 8 tRNA(His) + 20 tRNA(Ile) + 30 tRNA(Leu) + 35 tRNA(Lys) + 9 tRNA(Met) + 12 tRNA(Phe) + 10 tRNA(Pro) + 24 tRNA(Ser) + 18 tRNA(Thr) + tRNA(Trp) + 13 tRNA(Tyr) + 23 tRNA(Val) + YGR043C_peptide | cytoplasm | - | - | -
r_YGR046W_peptide_translation | 1546 H2O + 773 ATP + 773 GTP + 17 Ala-tRNA(Ala) + 17 Arg-tRNA(Arg) + 27 Asn-tRNA(Asn) + 16 Asp-tRNA(Asp) + 2 Cys-tRNA(Cys) + 16 Gln-tRNA(Gln) + 18 Glu-tRNA(Glu) + 26 Gly-tRNA(Gly) + 9 His-tRNA(His) + 26 Ile-tRNA(Ile) + 35 Leu-tRNA(Leu) + 37 Lys-tRNA(Lys) + 9 Met-tRNA(Met) + 23 Phe-tRNA(Phe) + 13 Pro-tRNA(Pro) + 31 Ser-tRNA(Ser) + 21 Thr-tRNA(Thr) + 3 Trp-tRNA(Trp) + 22 Tyr-tRNA(Tyr) + 18 Val-tRNA(Val) → 1546 H+ + 1546 phosphate + 773 ADP + 773 GDP + 17 tRNA(Ala) + 17 tRNA(Arg) + 27 tRNA(Asn) + 16 tRNA(Asp) + 2 tRNA(Cys) + 16 tRNA(Gln) + 18 tRNA(Glu) + 26 tRNA(Gly) + 9 tRNA(His) + 26 tRNA(Ile) + 35 tRNA(Leu) + 37 tRNA(Lys) + 9 tRNA(Met) + 23 tRNA(Phe) + 13 tRNA(Pro) + 31 tRNA(Ser) + 21 tRNA(Thr) + 3 tRNA(Trp) + 22 tRNA(Tyr) + 18 tRNA(Val) + YGR046W_peptide | cytoplasm | - | - | -
r_YGR055W_peptide_translation | 2302 H2O + 1151 ATP + 1151 GTP + 48 Ala-tRNA(Ala) + 13 Arg-tRNA(Arg) + 31 Asn-tRNA(Asn) + 17 Asp-tRNA(Asp) + 6 Cys-tRNA(Cys) + 20 Gln-tRNA(Gln) + 22 Glu-tRNA(Glu) + 54 Gly-tRNA(Gly) + 5 His-tRNA(His) + 55 Ile-tRNA(Ile) + 50 Leu-tRNA(Leu) + 27 Lys-tRNA(Lys) + 11 Met-tRNA(Met) + 42 Phe-tRNA(Phe) + 19 Pro-tRNA(Pro) + 40 Ser-tRNA(Ser) + 27 Thr-tRNA(Thr) + 13 Trp-tRNA(Trp) + 27 Tyr-tRNA(Tyr) + 48 Val-tRNA(Val) → 2302 H+ + 2302 phosphate + 1151 ADP + 1151 GDP + 48 tRNA(Ala) + 13 tRNA(Arg) + 31 tRNA(Asn) + 17 tRNA(Asp) + 6 tRNA(Cys) + 20 tRNA(Gln) + 22 tRNA(Glu) + 54 tRNA(Gly) + 5 tRNA(His) + 55 tRNA(Ile) + 50 tRNA(Leu) + 27 tRNA(Lys) + 11 tRNA(Met) + 42 tRNA(Phe) + 19 tRNA(Pro) + 40 tRNA(Ser) + 27 tRNA(Thr) + 13 tRNA(Trp) + 27 tRNA(Tyr) + 48 tRNA(Val) + YGR055W_peptide | cytoplasm | - | - | -
r_YGR060W_peptide_translation | 1242 H2O + 621 ATP + 621 GTP + 24 Ala-tRNA(Ala) + 10 Arg-tRNA(Arg) + 11 Asn-tRNA(Asn) + 8 Asp-tRNA(Asp) + 5 Cys-tRNA(Cys) + 11 Gln-tRNA(Gln) + 16 Glu-tRNA(Glu) + 14 Gly-tRNA(Gly) + 18 His-tRNA(His) + 13 Ile-tRNA(Ile) + 33 Leu-tRNA(Leu) + 16 Lys-tRNA(Lys) + 12 Met-tRNA(Met) + 24 Phe-tRNA(Phe) + 15 Pro-tRNA(Pro) + 18 Ser-tRNA(Ser) + 16 Thr-tRNA(Thr) + 12 Trp-tRNA(Trp) + 20 Tyr-tRNA(Tyr) + 14 Val-tRNA(Val) → 1242 H+ + 1242 phosphate + 621 ADP + 621 GDP + 24 tRNA(Ala) + 10 tRNA(Arg) + 11 tRNA(Asn) + 8 tRNA(Asp) + 5 tRNA(Cys) + 11 tRNA(Gln) + 16 tRNA(Glu) + 14 tRNA(Gly) + 18 tRNA(His) + 13 tRNA(Ile) + 33 tRNA(Leu) + 16 tRNA(Lys) + 12 tRNA(Met) + 24 tRNA(Phe) + 15 tRNA(Pro) + 18 tRNA(Ser) + 16 tRNA(Thr) + 12 tRNA(Trp) + 20 tRNA(Tyr) + 14 tRNA(Val) + YGR060W_peptide | cytoplasm | - | - | -
r_YGR061C_peptide_translation | 5438 H2O + 2719 ATP + 2719 GTP + 103 Ala-tRNA(Ala) + 52 Arg-tRNA(Arg) + 77 Asn-tRNA(Asn) + 71 Asp-tRNA(Asp) + 22 Cys-tRNA(Cys) + 55 Gln-tRNA(Gln) + 94 Glu-tRNA(Glu) + 105 Gly-tRNA(Gly) + 24 His-tRNA(His) + 85 Ile-tRNA(Ile) + 134 Leu-tRNA(Leu) + 71 Lys-tRNA(Lys) + 32 Met-tRNA(Met) + 55 Phe-tRNA(Phe) + 71 Pro-tRNA(Pro) + 110 Ser-tRNA(Ser) + 71 Thr-tRNA(Thr) + 17 Trp-tRNA(Trp) + 31 Tyr-tRNA(Tyr) + 79 Val-tRNA(Val) → 5438 H+ + 5438 phosphate + 2719 ADP + 2719 GDP + 103 tRNA(Ala) + 52 tRNA(Arg) + 77 tRNA(Asn) + 71 tRNA(Asp) + 22 tRNA(Cys) + 55 tRNA(Gln) + 94 tRNA(Glu) + 105 tRNA(Gly) + 24 tRNA(His) + 85 tRNA(Ile) + 134 tRNA(Leu) + 71 tRNA(Lys) + 32 tRNA(Met) + 55 tRNA(Phe) + 71 tRNA(Pro) + 110 tRNA(Ser) + 71 tRNA(Thr) + 17 tRNA(Trp) + 31 tRNA(Tyr) + 79 tRNA(Val) + YGR061C_peptide | cytoplasm | - | - | -
r_YGR062C_peptide_translation | 1270 H2O + 635 ATP + 635 GTP + 18 Ala-tRNA(Ala) + 21 Arg-tRNA(Arg) + 15 Asn-tRNA(Asn) + 2 Asp-tRNA(Asp) + 2 Cys-tRNA(Cys) + 18 Gln-tRNA(Gln) + 8 Glu-tRNA(Glu) + 11 Gly-tRNA(Gly) + 2 His-tRNA(His) + 20 Ile-tRNA(Ile) + 47 Leu-tRNA(Leu) + 15 Lys-tRNA(Lys) + 11 Met-tRNA(Met) + 15 Phe-tRNA(Phe) + 17 Pro-tRNA(Pro) + 37 Ser-tRNA(Ser) + 22 Thr-tRNA(Thr) + 7 Trp-tRNA(Trp) + 6 Tyr-tRNA(Tyr) + 23 Val-tRNA(Val) → 1270 H+ + 1270 phosphate + 635 ADP + 635 GDP + 18 tRNA(Ala) + 21 tRNA(Arg) + 15 tRNA(Asn) + 2 tRNA(Asp) + 2 tRNA(Cys) + 18 tRNA(Gln) + 8 tRNA(Glu) + 11 tRNA(Gly) + 2 tRNA(His) + 20 tRNA(Ile) + 47 tRNA(Leu) + 15 tRNA(Lys) + 11 tRNA(Met) + 15 tRNA(Phe) + 17 tRNA(Pro) + 37 tRNA(Ser) + 22 tRNA(Thr) + 7 tRNA(Trp) + 6 tRNA(Tyr) + 23 tRNA(Val) + YGR062C_peptide | cytoplasm | - | - | -
r_YGR065C_peptide_translation | 2378 H2O + 1189 ATP + 1189 GTP + 44 Ala-tRNA(Ala) + 27 Arg-tRNA(Arg) + 28 Asn-tRNA(Asn) + 26 Asp-tRNA(Asp) + 13 Cys-tRNA(Cys) + 11 Gln-tRNA(Gln) + 25 Glu-tRNA(Glu) + 25 Gly-tRNA(Gly) + 10 His-tRNA(His) + 39 Ile-tRNA(Ile) + 54 Leu-tRNA(Leu) + 39 Lys-tRNA(Lys) + 12 Met-tRNA(Met) + 42 Phe-tRNA(Phe) + 25 Pro-tRNA(Pro) + 47 Ser-tRNA(Ser) + 32 Thr-tRNA(Thr) + 23 Trp-tRNA(Trp) + 38 Tyr-tRNA(Tyr) + 34 Val-tRNA(Val) → 2378 H+ + 2378 phosphate + 1189 ADP + 1189 GDP + 44 tRNA(Ala) + 27 tRNA(Arg) + 28 tRNA(Asn) + 26 tRNA(Asp) + 13 tRNA(Cys) + 11 tRNA(Gln) + 25 tRNA(Glu) + 25 tRNA(Gly) + 10 tRNA(His) + 39 tRNA(Ile) + 54 tRNA(Leu) + 39 tRNA(Lys) + 12 tRNA(Met) + 42 tRNA(Phe) + 25 tRNA(Pro) + 47 tRNA(Ser) + 32 tRNA(Thr) + 23 tRNA(Trp) + 38 tRNA(Tyr) + 34 tRNA(Val) + YGR065C_peptide | cytoplasm | - | - | -
r_YGR087C_peptide_translation | 2258 H2O + 1129 ATP + 1129 GTP + 45 Ala-tRNA(Ala) + 12 Arg-tRNA(Arg) + 28 Asn-tRNA(Asn) + 28 Asp-tRNA(Asp) + Cys-tRNA(Cys) + 23 Gln-tRNA(Gln) + 32 Glu-tRNA(Glu) + 42 Gly-tRNA(Gly) + 12 His-tRNA(His) + 38 Ile-tRNA(Ile) + 64 Leu-tRNA(Leu) + 39 Lys-tRNA(Lys) + 6 Met-tRNA(Met) + 24 Phe-tRNA(Phe) + 26 Pro-tRNA(Pro) + 38 Ser-tRNA(Ser) + 40 Thr-tRNA(Thr) + 7 Trp-tRNA(Trp) + 17 Tyr-tRNA(Tyr) + 42 Val-tRNA(Val) → 2258 H+ + 2258 phosphate + 1129 ADP + 1129 GDP + 45 tRNA(Ala) + 12 tRNA(Arg) + 28 tRNA(Asn) + 28 tRNA(Asp) + tRNA(Cys) + 23 tRNA(Gln) + 32 tRNA(Glu) + 42 tRNA(Gly) + 12 tRNA(His) + 38 tRNA(Ile) + 64 tRNA(Leu) + 39 tRNA(Lys) + 6 tRNA(Met) + 24 tRNA(Phe) + 26 tRNA(Pro) + 38 tRNA(Ser) + 40 tRNA(Thr) + 7 tRNA(Trp) + 17 tRNA(Tyr) + 42 tRNA(Val) + YGR087C_peptide | cytoplasm | - | - | -
r_YGR088W_peptide_translation | 2254 H2O + 1127 ATP + 1127 GTP + 26 Ala-tRNA(Ala) + 23 Arg-tRNA(Arg) + 34 Asn-tRNA(Asn) + 34 Asp-tRNA(Asp) + 9 Cys-tRNA(Cys) + 33 Gln-tRNA(Gln) + 35 Glu-tRNA(Glu) + 34 Gly-tRNA(Gly) + 16 His-tRNA(His) + 23 Ile-tRNA(Ile) + 37 Leu-tRNA(Leu) + 38 Lys-tRNA(Lys) + 7 Met-tRNA(Met) + 34 Phe-tRNA(Phe) + 36 Pro-tRNA(Pro) + 35 Ser-tRNA(Ser) + 32 Thr-tRNA(Thr) + 7 Trp-tRNA(Trp) + 32 Tyr-tRNA(Tyr) + 38 Val-tRNA(Val) → 2254 H+ + 2254 phosphate + 1127 ADP + 1127 GDP + 26 tRNA(Ala) + 23 tRNA(Arg) + 34 tRNA(Asn) + 34 tRNA(Asp) + 9 tRNA(Cys) + 33 tRNA(Gln) + 35 tRNA(Glu) + 34 tRNA(Gly) + 16 tRNA(His) + 23 tRNA(Ile) + 37 tRNA(Leu) + 38 tRNA(Lys) + 7 tRNA(Met) + 34 tRNA(Phe) + 36 tRNA(Pro) + 35 tRNA(Ser) + 32 tRNA(Thr) + 7 tRNA(Trp) + 32 tRNA(Tyr) + 38 tRNA(Val) + YGR088W_peptide | cytoplasm | - | - | -
r_YGR094W_peptide_translation | 4422 H2O + 2211 ATP + 2211 GTP + 71 Ala-tRNA(Ala) + 42 Arg-tRNA(Arg) + 49 Asn-tRNA(Asn) + 69 Asp-tRNA(Asp) + 13 Cys-tRNA(Cys) + 33 Gln-tRNA(Gln) + 92 Glu-tRNA(Glu) + 59 Gly-tRNA(Gly) + 24 His-tRNA(His) + 74 Ile-tRNA(Ile) + 96 Leu-tRNA(Leu) + 113 Lys-tRNA(Lys) + 17 Met-tRNA(Met) + 43 Phe-tRNA(Phe) + 52 Pro-tRNA(Pro) + 67 Ser-tRNA(Ser) + 62 Thr-tRNA(Thr) + 25 Trp-tRNA(Trp) + 35 Tyr-tRNA(Tyr) + 69 Val-tRNA(Val) → 4422 H+ + 4422 phosphate + 2211 ADP + 2211 GDP + 71 tRNA(Ala) + 42 tRNA(Arg) + 49 tRNA(Asn) + 69 tRNA(Asp) + 13 tRNA(Cys) + 33 tRNA(Gln) + 92 tRNA(Glu) + 59 tRNA(Gly) + 24 tRNA(His) + 74 tRNA(Ile) + 96 tRNA(Leu) + 113 tRNA(Lys) + 17 tRNA(Met) + 43 tRNA(Phe) + 52 tRNA(Pro) + 67 tRNA(Ser) + 62 tRNA(Thr) + 25 tRNA(Trp) + 35 tRNA(Tyr) + 69 tRNA(Val) + YGR094W_peptide | cytoplasm | - | - | -
r_YGR096W_peptide_translation | 1262 H2O + 631 ATP + 631 GTP + 23 Ala-tRNA(Ala) + 19 Arg-tRNA(Arg) + 10 Asn-tRNA(Asn) + 5 Asp-tRNA(Asp) + Cys-tRNA(Cys) + 8 Gln-tRNA(Gln) + 15 Glu-tRNA(Glu) + 26 Gly-tRNA(Gly) + 7 His-tRNA(His) + 25 Ile-tRNA(Ile) + 30 Leu-tRNA(Leu) + 18 Lys-tRNA(Lys) + 12 Met-tRNA(Met) + 17 Phe-tRNA(Phe) + 9 Pro-tRNA(Pro) + 30 Ser-tRNA(Ser) + 25 Thr-tRNA(Thr) + 5 Trp-tRNA(Trp) + 14 Tyr-tRNA(Tyr) + 16 Val-tRNA(Val) → 1262 H+ + 1262 phosphate + 631 ADP + 631 GDP + 23 tRNA(Ala) + 19 tRNA(Arg) + 10 tRNA(Asn) + 5 tRNA(Asp) + tRNA(Cys) + 8 tRNA(Gln) + 15 tRNA(Glu) + 26 tRNA(Gly) + 7 tRNA(His) + 25 tRNA(Ile) + 30 tRNA(Leu) + 18 tRNA(Lys) + 12 tRNA(Met) + 17 tRNA(Phe) + 9 tRNA(Pro) + 30 tRNA(Ser) + 25 tRNA(Thr) + 5 tRNA(Trp) + 14 tRNA(Tyr) + 16 tRNA(Val) + YGR096W_peptide | cytoplasm | - | - | -
r_YGR110W_peptide_translation | 1786 H2O + 893 ATP + 893 GTP + 18 Ala-tRNA(Ala) + 32 Arg-tRNA(Arg) + 24 Asn-tRNA(Asn) + 25 Asp-tRNA(Asp) + 5 Cys-tRNA(Cys) + 12 Gln-tRNA(Gln) + 24 Glu-tRNA(Glu) + 23 Gly-tRNA(Gly) + 12 His-tRNA(His) + 28 Ile-tRNA(Ile) + 46 Leu-tRNA(Leu) + 35 Lys-tRNA(Lys) + 6 Met-tRNA(Met) + 29 Phe-tRNA(Phe) + 29 Pro-tRNA(Pro) + 36 Ser-tRNA(Ser) + 16 Thr-tRNA(Thr) + 11 Trp-tRNA(Trp) + 18 Tyr-tRNA(Tyr) + 17 Val-tRNA(Val) → 1786 H+ + 1786 phosphate + 893 ADP + 893 GDP + 18 tRNA(Ala) + 32 tRNA(Arg) + 24 tRNA(Asn) + 25 tRNA(Asp) + 5 tRNA(Cys) + 12 tRNA(Gln) + 24 tRNA(Glu) + 23 tRNA(Gly) + 12 tRNA(His) + 28 tRNA(Ile) + 46 tRNA(Leu) + 35 tRNA(Lys) + 6 tRNA(Met) + 29 tRNA(Phe) + 29 tRNA(Pro) + 36 tRNA(Ser) + 16 tRNA(Thr) + 11 tRNA(Trp) + 18 tRNA(Tyr) + 17 tRNA(Val) + YGR110W_peptide | cytoplasm | - | - | -
r_YGR121C_peptide_translation | 1974 H2O + 987 ATP + 987 GTP + 45 Ala-tRNA(Ala) + 18 Arg-tRNA(Arg) + 21 Asn-tRNA(Asn) + 20 Asp-tRNA(Asp) + 8 Cys-tRNA(Cys) + 10 Gln-tRNA(Gln) + 23 Glu-tRNA(Glu) + 50 Gly-tRNA(Gly) + 8 His-tRNA(His) + 34 Ile-tRNA(Ile) + 47 Leu-tRNA(Leu) + 15 Lys-tRNA(Lys) + 16 Met-tRNA(Met) + 25 Phe-tRNA(Phe) + 14 Pro-tRNA(Pro) + 39 Ser-tRNA(Ser) + 26 Thr-tRNA(Thr) + 16 Trp-tRNA(Trp) + 25 Tyr-tRNA(Tyr) + 33 Val-tRNA(Val) → 1974 H+ + 1974 phosphate + 987 ADP + 987 GDP + 45 tRNA(Ala) + 18 tRNA(Arg) + 21 tRNA(Asn) + 20 tRNA(Asp) + 8 tRNA(Cys) + 10 tRNA(Gln) + 23 tRNA(Glu) + 50 tRNA(Gly) + 8 tRNA(His) + 34 tRNA(Ile) + 47 tRNA(Leu) + 15 tRNA(Lys) + 16 tRNA(Met) + 25 tRNA(Phe) + 14 tRNA(Pro) + 39 tRNA(Ser) + 26 tRNA(Thr) + 16 tRNA(Trp) + 25 tRNA(Tyr) + 33 tRNA(Val) + YGR121C_peptide | cytoplasm | - | - | -
r_YGR124W_peptide_translation | 2294 H2O + 1147 ATP + 1147 GTP + 53 Ala-tRNA(Ala) + 28 Arg-tRNA(Arg) + 15 Asn-tRNA(Asn) + 49 Asp-tRNA(Asp) + 9 Cys-tRNA(Cys) + 16 Gln-tRNA(Gln) + 36 Glu-tRNA(Glu) + 34 Gly-tRNA(Gly) + 20 His-tRNA(His) + 38 Ile-tRNA(Ile) + 45 Leu-tRNA(Leu) + 38 Lys-tRNA(Lys) + 15 Met-tRNA(Met) + 25 Phe-tRNA(Phe) + 29 Pro-tRNA(Pro) + 36 Ser-tRNA(Ser) + 27 Thr-tRNA(Thr) + 11 Trp-tRNA(Trp) + 22 Tyr-tRNA(Tyr) + 27 Val-tRNA(Val) → 2294 H+ + 2294 phosphate + 1147 ADP + 1147 GDP + 53 tRNA(Ala) + 28 tRNA(Arg) + 15 tRNA(Asn) + 49 tRNA(Asp) + 9 tRNA(Cys) + 16 tRNA(Gln) + 36 tRNA(Glu) + 34 tRNA(Gly) + 20 tRNA(His) + 38 tRNA(Ile) + 45 tRNA(Leu) + 38 tRNA(Lys) + 15 tRNA(Met) + 25 tRNA(Phe) + 29 tRNA(Pro) + 36 tRNA(Ser) + 27 tRNA(Thr) + 11 tRNA(Trp) + 22 tRNA(Tyr) + 27 tRNA(Val) + YGR124W_peptide | cytoplasm | - | - | -
r_YGR138C_peptide_translation | 2462 H2O + 1231 ATP + 1231 GTP + 57 Ala-tRNA(Ala) + 21 Arg-tRNA(Arg) + 22 Asn-tRNA(Asn) + 15 Asp-tRNA(Asp) + 13 Cys-tRNA(Cys) + 18 Gln-tRNA(Gln) + 33 Glu-tRNA(Glu) + 45 Gly-tRNA(Gly) + 6 His-tRNA(His) + 38 Ile-tRNA(Ile) + 60 Leu-tRNA(Leu) + 26 Lys-tRNA(Lys) + 22 Met-tRNA(Met) + 33 Phe-tRNA(Phe) + 33 Pro-tRNA(Pro) + 51 Ser-tRNA(Ser) + 35 Thr-tRNA(Thr) + 13 Trp-tRNA(Trp) + 27 Tyr-tRNA(Tyr) + 47 Val-tRNA(Val) → 2462 H+ + 2462 phosphate + 1231 ADP + 1231 GDP + 57 tRNA(Ala) + 21 tRNA(Arg) + 22 tRNA(Asn) + 15 tRNA(Asp) + 13 tRNA(Cys) + 18 tRNA(Gln) + 33 tRNA(Glu) + 45 tRNA(Gly) + 6 tRNA(His) + 38 tRNA(Ile) + 60 tRNA(Leu) + 26 tRNA(Lys) + 22 tRNA(Met) + 33 tRNA(Phe) + 33 tRNA(Pro) + 51 tRNA(Ser) + 35 tRNA(Thr) + 13 tRNA(Trp) + 27 tRNA(Tyr) + 47 tRNA(Val) + YGR138C_peptide | cytoplasm | - | - | -
r_YGR143W_peptide_translation | 3090 H2O + 1545 ATP + 1545 GTP + 46 Ala-tRNA(Ala) + 30 Arg-tRNA(Arg) + 67 Asn-tRNA(Asn) + 54 Asp-tRNA(Asp) + 6 Cys-tRNA(Cys) + 27 Gln-tRNA(Gln) + 39 Glu-tRNA(Glu) + 52 Gly-tRNA(Gly) + 17 His-tRNA(His) + 35 Ile-tRNA(Ile) + 53 Leu-tRNA(Leu) + 22 Lys-tRNA(Lys) + 16 Met-tRNA(Met) + 36 Phe-tRNA(Phe) + 43 Pro-tRNA(Pro) + 93 Ser-tRNA(Ser) + 48 Thr-tRNA(Thr) + 14 Trp-tRNA(Trp) + 45 Tyr-tRNA(Tyr) + 29 Val-tRNA(Val) → 3090 H+ + 3090 phosphate + 1545 ADP + 1545 GDP + 46 tRNA(Ala) + 30 tRNA(Arg) + 67 tRNA(Asn) + 54 tRNA(Asp) + 6 tRNA(Cys) + 27 tRNA(Gln) + 39 tRNA(Glu) + 52 tRNA(Gly) + 17 tRNA(His) + 35 tRNA(Ile) + 53 tRNA(Leu) + 22 tRNA(Lys) + 16 tRNA(Met) + 36 tRNA(Phe) + 43 tRNA(Pro) + 93 tRNA(Ser) + 48 tRNA(Thr) + 14 tRNA(Trp) + 45 tRNA(Tyr) + 29 tRNA(Val) + YGR143W_peptide | cytoplasm | - | - | -
r_YGR144W_peptide_translation | 1310 H2O + 655 ATP + 655 GTP + 32 Ala-tRNA(Ala) + 9 Arg-tRNA(Arg) + 11 Asn-tRNA(Asn) + 20 Asp-tRNA(Asp) + 6 Cys-tRNA(Cys) + 10 Gln-tRNA(Gln) + 15 Glu-tRNA(Glu) + 28 Gly-tRNA(Gly) + 12 His-tRNA(His) + 15 Ile-tRNA(Ile) + 27 Leu-tRNA(Leu) + 18 Lys-tRNA(Lys) + 12 Met-tRNA(Met) + 13 Phe-tRNA(Phe) + 12 Pro-tRNA(Pro) + 25 Ser-tRNA(Ser) + 21 Thr-tRNA(Thr) + 3 Trp-tRNA(Trp) + 7 Tyr-tRNA(Tyr) + 31 Val-tRNA(Val) → 1310 H+ + 1310 phosphate + 655 ADP + 655 GDP + 32 tRNA(Ala) + 9 tRNA(Arg) + 11 tRNA(Asn) + 20 tRNA(Asp) + 6 tRNA(Cys) + 10 tRNA(Gln) + 15 tRNA(Glu) + 28 tRNA(Gly) + 12 tRNA(His) + 15 tRNA(Ile) + 27 tRNA(Leu) + 18 tRNA(Lys) + 12 tRNA(Met) + 13 tRNA(Phe) + 12 tRNA(Pro) + 25 tRNA(Ser) + 21 tRNA(Thr) + 3 tRNA(Trp) + 7 tRNA(Tyr) + 31 tRNA(Val) + YGR144W_peptide | cytoplasm | - | - | -
r_YGR147C_peptide_translation | 1158 H2O + 579 ATP + 579 GTP + 16 Ala-tRNA(Ala) + 19 Arg-tRNA(Arg) + 10 Asn-tRNA(Asn) + 13 Asp-tRNA(Asp) + 4 Cys-tRNA(Cys) + 12 Gln-tRNA(Gln) + 15 Glu-tRNA(Glu) + 18 Gly-tRNA(Gly) + 6 His-tRNA(His) + 19 Ile-tRNA(Ile) + 28 Leu-tRNA(Leu) + 32 Lys-tRNA(Lys) + 10 Met-tRNA(Met) + 13 Phe-tRNA(Phe) + 12 Pro-tRNA(Pro) + 21 Ser-tRNA(Ser) + 13 Thr-tRNA(Thr) + 3 Trp-tRNA(Trp) + 7 Tyr-tRNA(Tyr) + 18 Val-tRNA(Val) → 1158 H+ + 1158 phosphate + 579 ADP + 579 GDP + 16 tRNA(Ala) + 19 tRNA(Arg) + 10 tRNA(Asn) + 13 tRNA(Asp) + 4 tRNA(Cys) + 12 tRNA(Gln) + 15 tRNA(Glu) + 18 tRNA(Gly) + 6 tRNA(His) + 19 tRNA(Ile) + 28 tRNA(Leu) + 32 tRNA(Lys) + 10 tRNA(Met) + 13 tRNA(Phe) + 12 tRNA(Pro) + 21 tRNA(Ser) + 13 tRNA(Thr) + 3 tRNA(Trp) + 7 tRNA(Tyr) + 18 tRNA(Val) + YGR147C_peptide | cytoplasm | - | - | -
r_YGR154C_peptide_translation | 1430 H2O + 715 ATP + 715 GTP + 14 Ala-tRNA(Ala) + 19 Arg-tRNA(Arg) + 20 Asn-tRNA(Asn) + 19 Asp-tRNA(Asp) + 3 Cys-tRNA(Cys) + 8 Gln-tRNA(Gln) + 25 Glu-tRNA(Glu) + 21 Gly-tRNA(Gly) + 9 His-tRNA(His) + 27 Ile-tRNA(Ile) + 37 Leu-tRNA(Leu) + 31 Lys-tRNA(Lys) + 4 Met-tRNA(Met) + 21 Phe-tRNA(Phe) + 17 Pro-tRNA(Pro) + 20 Ser-tRNA(Ser) + 15 Thr-tRNA(Thr) + 5 Trp-tRNA(Trp) + 18 Tyr-tRNA(Tyr) + 24 Val-tRNA(Val) → 1430 H+ + 1430 phosphate + 715 ADP + 715 GDP + 14 tRNA(Ala) + 19 tRNA(Arg) + 20 tRNA(Asn) + 19 tRNA(Asp) + 3 tRNA(Cys) + 8 tRNA(Gln) + 25 tRNA(Glu) + 21 tRNA(Gly) + 9 tRNA(His) + 27 tRNA(Ile) + 37 tRNA(Leu) + 31 tRNA(Lys) + 4 tRNA(Met) + 21 tRNA(Phe) + 17 tRNA(Pro) + 20 tRNA(Ser) + 15 tRNA(Thr) + 5 tRNA(Trp) + 18 tRNA(Tyr) + 24 tRNA(Val) + YGR154C_peptide | cytoplasm | - | - | -
r_YGR155W_peptide_translation | 2034 H2O + 1017 ATP + 1017 GTP + 33 Ala-tRNA(Ala) + 15 Arg-tRNA(Arg) + 31 Asn-tRNA(Asn) + 39 Asp-tRNA(Asp) + Cys-tRNA(Cys) + 12 Gln-tRNA(Gln) + 30 Glu-tRNA(Glu) + 35 Gly-tRNA(Gly) + 7 His-tRNA(His) + 39 Ile-tRNA(Ile) + 51 Leu-tRNA(Leu) + 51 Lys-tRNA(Lys) + 7 Met-tRNA(Met) + 17 Phe-tRNA(Phe) + 20 Pro-tRNA(Pro) + 38 Ser-tRNA(Ser) + 28 Thr-tRNA(Thr) + 4 Trp-tRNA(Trp) + 16 Tyr-tRNA(Tyr) + 34 Val-tRNA(Val) → 2034 H+ + 2034 phosphate + 1017 ADP + 1017 GDP + 33 tRNA(Ala) + 15 tRNA(Arg) + 31 tRNA(Asn) + 39 tRNA(Asp) + tRNA(Cys) + 12 tRNA(Gln) + 30 tRNA(Glu) + 35 tRNA(Gly) + 7 tRNA(His) + 39 tRNA(Ile) + 51 tRNA(Leu) + 51 tRNA(Lys) + 7 tRNA(Met) + 17 tRNA(Phe) + 20 tRNA(Pro) + 38 tRNA(Ser) + 28 tRNA(Thr) + 4 tRNA(Trp) + 16 tRNA(Tyr) + 34 tRNA(Val) + YGR155W_peptide | cytoplasm | - | - | -
r_YGR157W_peptide_translation | 3482 H2O + 1741 ATP + 1741 GTP + 27 Ala-tRNA(Ala) + 33 Arg-tRNA(Arg) + 57 Asn-tRNA(Asn) + 38 Asp-tRNA(Asp) + 8 Cys-tRNA(Cys) + 27 Gln-tRNA(Gln) + 42 Glu-tRNA(Glu) + 46 Gly-tRNA(Gly) + 18 His-tRNA(His) + 69 Ile-tRNA(Ile) + 94 Leu-tRNA(Leu) + 53 Lys-tRNA(Lys) + 18 Met-tRNA(Met) + 60 Phe-tRNA(Phe) + 23 Pro-tRNA(Pro) + 67 Ser-tRNA(Ser) + 58 Thr-tRNA(Thr) + 22 Trp-tRNA(Trp) + 50 Tyr-tRNA(Tyr) + 60 Val-tRNA(Val) → 3482 H+ + 3482 phosphate + 1741 ADP + 1741 GDP + 27 tRNA(Ala) + 33 tRNA(Arg) + 57 tRNA(Asn) + 38 tRNA(Asp) + 8 tRNA(Cys) + 27 tRNA(Gln) + 42 tRNA(Glu) + 46 tRNA(Gly) + 18 tRNA(His) + 69 tRNA(Ile) + 94 tRNA(Leu) + 53 tRNA(Lys) + 18 tRNA(Met) + 60 tRNA(Phe) + 23 tRNA(Pro) + 67 tRNA(Ser) + 58 tRNA(Thr) + 22 tRNA(Trp) + 50 tRNA(Tyr) + 60 tRNA(Val) + YGR157W_peptide | cytoplasm | - | - | -
r_YGR170W_peptide_translation | 4558 H2O + 2279 ATP + 2279 GTP + 52 Ala-tRNA(Ala) + 63 Arg-tRNA(Arg) + 78 Asn-tRNA(Asn) + 68 Asp-tRNA(Asp) + 15 Cys-tRNA(Cys) + 29 Gln-tRNA(Gln) + 79 Glu-tRNA(Glu) + 47 Gly-tRNA(Gly) + 28 His-tRNA(His) + 82 Ile-tRNA(Ile) + 87 Leu-tRNA(Leu) + 87 Lys-tRNA(Lys) + 22 Met-tRNA(Met) + 60 Phe-tRNA(Phe) + 50 Pro-tRNA(Pro) + 119 Ser-tRNA(Ser) + 68 Thr-tRNA(Thr) + 13 Trp-tRNA(Trp) + 36 Tyr-tRNA(Tyr) + 56 Val-tRNA(Val) → 4558 H+ + 4558 phosphate + 2279 ADP + 2279 GDP + 52 tRNA(Ala) + 63 tRNA(Arg) + 78 tRNA(Asn) + 68 tRNA(Asp) + 15 tRNA(Cys) + 29 tRNA(Gln) + 79 tRNA(Glu) + 47 tRNA(Gly) + 28 tRNA(His) + 82 tRNA(Ile) + 87 tRNA(Leu) + 87 tRNA(Lys) + 22 tRNA(Met) + 60 tRNA(Phe) + 50 tRNA(Pro) + 119 tRNA(Ser) + 68 tRNA(Thr) + 13 tRNA(Trp) + 36 tRNA(Tyr) + 56 tRNA(Val) + YGR170W_peptide | cytoplasm | - | - | -
r_YGR171C_peptide_translation | 2306 H2O + 1153 ATP + 1153 GTP + 19 Ala-tRNA(Ala) + 28 Arg-tRNA(Arg) + 34 Asn-tRNA(Asn) + 31 Asp-tRNA(Asp) + 8 Cys-tRNA(Cys) + 26 Gln-tRNA(Gln) + 35 Glu-tRNA(Glu) + 28 Gly-tRNA(Gly) + 15 His-tRNA(His) + 44 Ile-tRNA(Ile) + 54 Leu-tRNA(Leu) + 48 Lys-tRNA(Lys) + 10 Met-tRNA(Met) + 29 Phe-tRNA(Phe) + 28 Pro-tRNA(Pro) + 48 Ser-tRNA(Ser) + 23 Thr-tRNA(Thr) + 11 Trp-tRNA(Trp) + 25 Tyr-tRNA(Tyr) + 32 Val-tRNA(Val) → 2306 H+ + 2306 phosphate + 1153 ADP + 1153 GDP + 19 tRNA(Ala) + 28 tRNA(Arg) + 34 tRNA(Asn) + 31 tRNA(Asp) + 8 tRNA(Cys) + 26 tRNA(Gln) + 35 tRNA(Glu) + 28 tRNA(Gly) + 15 tRNA(His) + 44 tRNA(Ile) + 54 tRNA(Leu) + 48 tRNA(Lys) + 10 tRNA(Met) + 29 tRNA(Phe) + 28 tRNA(Pro) + 48 tRNA(Ser) + 23 tRNA(Thr) + 11 tRNA(Trp) + 25 tRNA(Tyr) + 32 tRNA(Val) + YGR171C_peptide | cytoplasm | - | - | -
r_YGR175C_peptide_translation | 1990 H2O + 995 ATP + 995 GTP + 31 Ala-tRNA(Ala) + 24 Arg-tRNA(Arg) + 23 Asn-tRNA(Asn) + 34 Asp-tRNA(Asp) + 7 Cys-tRNA(Cys) + 12 Gln-tRNA(Gln) + 27 Glu-tRNA(Glu) + 40 Gly-tRNA(Gly) + 11 His-tRNA(His) + 37 Ile-tRNA(Ile) + 46 Leu-tRNA(Leu) + 31 Lys-tRNA(Lys) + 16 Met-tRNA(Met) + 26 Phe-tRNA(Phe) + 28 Pro-tRNA(Pro) + 23 Ser-tRNA(Ser) + 18 Thr-tRNA(Thr) + 2 Trp-tRNA(Trp) + 15 Tyr-tRNA(Tyr) + 46 Val-tRNA(Val) → 1990 H+ + 1990 phosphate + 995 ADP + 995 GDP + 31 tRNA(Ala) + 24 tRNA(Arg) + 23 tRNA(Asn) + 34 tRNA(Asp) + 7 tRNA(Cys) + 12 tRNA(Gln) + 27 tRNA(Glu) + 40 tRNA(Gly) + 11 tRNA(His) + 37 tRNA(Ile) + 46 tRNA(Leu) + 31 tRNA(Lys) + 16 tRNA(Met) + 26 tRNA(Phe) + 28 tRNA(Pro) + 23 tRNA(Ser) + 18 tRNA(Thr) + 2 tRNA(Trp) + 15 tRNA(Tyr) + 46 tRNA(Val) + YGR175C_peptide | cytoplasm | - | - | -
r_YGR177C_peptide_translation | 2146 H2O + 1073 ATP + 1073 GTP + 22 Ala-tRNA(Ala) + 23 Arg-tRNA(Arg) + 30 Asn-tRNA(Asn) + 36 Asp-tRNA(Asp) + 8 Cys-tRNA(Cys) + 19 Gln-tRNA(Gln) + 35 Glu-tRNA(Glu) + 29 Gly-tRNA(Gly) + 16 His-tRNA(His) + 35 Ile-tRNA(Ile) + 54 Leu-tRNA(Leu) + 33 Lys-tRNA(Lys) + 10 Met-tRNA(Met) + 34 Phe-tRNA(Phe) + 21 Pro-tRNA(Pro) + 41 Ser-tRNA(Ser) + 26 Thr-tRNA(Thr) + 4 Trp-tRNA(Trp) + 33 Tyr-tRNA(Tyr) + 27 Val-tRNA(Val) → 2146 H+ + 2146 phosphate + 1073 ADP + 1073 GDP + 22 tRNA(Ala) + 23 tRNA(Arg) + 30 tRNA(Asn) + 36 tRNA(Asp) + 8 tRNA(Cys) + 19 tRNA(Gln) + 35 tRNA(Glu) + 29 tRNA(Gly) + 16 tRNA(His) + 35 tRNA(Ile) + 54 tRNA(Leu) + 33 tRNA(Lys) + 10 tRNA(Met) + 34 tRNA(Phe) + 21 tRNA(Pro) + 41 tRNA(Ser) + 26 tRNA(Thr) + 4 tRNA(Trp) + 33 tRNA(Tyr) + 27 tRNA(Val) + YGR177C_peptide | cytoplasm | - | - | -
r_YGR180C_peptide_translation | 1386 H2O + 693 ATP + 693 GTP + 30 Ala-tRNA(Ala) + 9 Arg-tRNA(Arg) + 20 Asn-tRNA(Asn) + 22 Asp-tRNA(Asp) + 2 Cys-tRNA(Cys) + 10 Gln-tRNA(Gln) + 33 Glu-tRNA(Glu) + 12 Gly-tRNA(Gly) + 6 His-tRNA(His) + 24 Ile-tRNA(Ile) + 24 Leu-tRNA(Leu) + 33 Lys-tRNA(Lys) + 15 Met-tRNA(Met) + 27 Phe-tRNA(Phe) + 11 Pro-tRNA(Pro) + 21 Ser-tRNA(Ser) + 14 Thr-tRNA(Thr) + 4 Trp-tRNA(Trp) + 16 Tyr-tRNA(Tyr) + 13 Val-tRNA(Val) → 1386 H+ + 1386 phosphate + 693 ADP + 693 GDP + 30 tRNA(Ala) + 9 tRNA(Arg) + 20 tRNA(Asn) + 22 tRNA(Asp) + 2 tRNA(Cys) + 10 tRNA(Gln) + 33 tRNA(Glu) + 12 tRNA(Gly) + 6 tRNA(His) + 24 tRNA(Ile) + 24 tRNA(Leu) + 33 tRNA(Lys) + 15 tRNA(Met) + 27 tRNA(Phe) + 11 tRNA(Pro) + 21 tRNA(Ser) + 14 tRNA(Thr) + 4 tRNA(Trp) + 16 tRNA(Tyr) + 13 tRNA(Val) + YGR180C_peptide | cytoplasm | - | - | -
r_YGR183C_peptide_translation | 270 H2O + 135 ATP + 135 GTP + 7 Ala-tRNA(Ala) + 2 Arg-tRNA(Arg) + 3 Asn-tRNA(Asn) + 7 Asp-tRNA(Asp) + Gln-tRNA(Gln) + 2 Glu-tRNA(Glu) + 5 Gly-tRNA(Gly) + His-tRNA(His) + 3 Ile-tRNA(Ile) + 2 Leu-tRNA(Leu) + 6 Lys-tRNA(Lys) + 2 Met-tRNA(Met) + 8 Phe-tRNA(Phe) + 4 Ser-tRNA(Ser) + 5 Thr-tRNA(Thr) + 2 Trp-tRNA(Trp) + 2 Tyr-tRNA(Tyr) + 5 Val-tRNA(Val) → 270 H+ + 270 phosphate + 135 ADP + 135 GDP + 7 tRNA(Ala) + 2 tRNA(Arg) + 3 tRNA(Asn) + 7 tRNA(Asp) + tRNA(Gln) + 2 tRNA(Glu) + 5 tRNA(Gly) + tRNA(His) + 3 tRNA(Ile) + 2 tRNA(Leu) + 6 tRNA(Lys) + 2 tRNA(Met) + 8 tRNA(Phe) + 4 tRNA(Ser) + 5 tRNA(Thr) + 2 tRNA(Trp) + 2 tRNA(Tyr) + 5 tRNA(Val) + YGR183C_peptide | cytoplasm | - | - | -
r_YGR185C_peptide_translation | 1582 H2O + 791 ATP + 791 GTP + 31 Ala-tRNA(Ala) + 10 Arg-tRNA(Arg) + 21 Asn-tRNA(Asn) + 18 Asp-tRNA(Asp) + 4 Cys-tRNA(Cys) + 17 Gln-tRNA(Gln) + 30 Glu-tRNA(Glu) + 23 Gly-tRNA(Gly) + 5 His-tRNA(His) + 21 Ile-tRNA(Ile) + 41 Leu-tRNA(Leu) + 42 Lys-tRNA(Lys) + 10 Met-tRNA(Met) + 20 Phe-tRNA(Phe) + 26 Pro-tRNA(Pro) + 19 Ser-tRNA(Ser) + 17 Thr-tRNA(Thr) + Trp-tRNA(Trp) + 13 Tyr-tRNA(Tyr) + 26 Val-tRNA(Val) → 1582 H+ + 1582 phosphate + 791 ADP + 791 GDP + 31 tRNA(Ala) + 10 tRNA(Arg) + 21 tRNA(Asn) + 18 tRNA(Asp) + 4 tRNA(Cys) + 17 tRNA(Gln) + 30 tRNA(Glu) + 23 tRNA(Gly) + 5 tRNA(His) + 21 tRNA(Ile) + 41 tRNA(Leu) + 42 tRNA(Lys) + 10 tRNA(Met) + 20 tRNA(Phe) + 26 tRNA(Pro) + 19 tRNA(Ser) + 17 tRNA(Thr) + tRNA(Trp) + 13 tRNA(Tyr) + 26 tRNA(Val) + YGR185C_peptide | cytoplasm | - | - | -
r_YGR191W_peptide_translation | 2418 H2O + 1209 ATP + 1209 GTP + 51 Ala-tRNA(Ala) + 24 Arg-tRNA(Arg) + 27 Asn-tRNA(Asn) + 23 Asp-tRNA(Asp) + 9 Cys-tRNA(Cys) + 9 Gln-tRNA(Gln) + 27 Glu-tRNA(Glu) + 45 Gly-tRNA(Gly) + 8 His-tRNA(His) + 43 Ile-tRNA(Ile) + 66 Leu-tRNA(Leu) + 26 Lys-tRNA(Lys) + 15 Met-tRNA(Met) + 38 Phe-tRNA(Phe) + 23 Pro-tRNA(Pro) + 58 Ser-tRNA(Ser) + 40 Thr-tRNA(Thr) + 13 Trp-tRNA(Trp) + 15 Tyr-tRNA(Tyr) + 44 Val-tRNA(Val) → 2418 H+ + 2418 phosphate + 1209 ADP + 1209 GDP + 51 tRNA(Ala) + 24 tRNA(Arg) + 27 tRNA(Asn) + 23 tRNA(Asp) + 9 tRNA(Cys) + 9 tRNA(Gln) + 27 tRNA(Glu) + 45 tRNA(Gly) + 8 tRNA(His) + 43 tRNA(Ile) + 66 tRNA(Leu) + 26 tRNA(Lys) + 15 tRNA(Met) + 38 tRNA(Phe) + 23 tRNA(Pro) + 58 tRNA(Ser) + 40 tRNA(Thr) + 13 tRNA(Trp) + 15 tRNA(Tyr) + 44 tRNA(Val) + YGR191W_peptide | cytoplasm | - | - | -
r_YGR192C_peptide_translation | 1334 H2O + 667 ATP + 667 GTP + 32 Ala-tRNA(Ala) + 11 Arg-tRNA(Arg) + 13 Asn-tRNA(Asn) + 24 Asp-tRNA(Asp) + 2 Cys-tRNA(Cys) + 5 Gln-tRNA(Gln) + 15 Glu-tRNA(Glu) + 26 Gly-tRNA(Gly) + 8 His-tRNA(His) + 19 Ile-tRNA(Ile) + 21 Leu-tRNA(Leu) + 26 Lys-tRNA(Lys) + 8 Met-tRNA(Met) + 10 Phe-tRNA(Phe) + 12 Pro-tRNA(Pro) + 26 Ser-tRNA(Ser) + 24 Thr-tRNA(Thr) + 3 Trp-tRNA(Trp) + 11 Tyr-tRNA(Tyr) + 37 Val-tRNA(Val) → 1334 H+ + 1334 phosphate + 667 ADP + 667 GDP + 32 tRNA(Ala) + 11 tRNA(Arg) + 13 tRNA(Asn) + 24 tRNA(Asp) + 2 tRNA(Cys) + 5 tRNA(Gln) + 15 tRNA(Glu) + 26 tRNA(Gly) + 8 tRNA(His) + 19 tRNA(Ile) + 21 tRNA(Leu) + 26 tRNA(Lys) + 8 tRNA(Met) + 10 tRNA(Phe) + 12 tRNA(Pro) + 26 tRNA(Ser) + 24 tRNA(Thr) + 3 tRNA(Trp) + 11 tRNA(Tyr) + 37 tRNA(Val) + YGR192C_peptide | cytoplasm | - | - | -
r_YGR193C_peptide_translation | 1646 H2O + 823 ATP + 823 GTP + 36 Ala-tRNA(Ala) + 8 Arg-tRNA(Arg) + 20 Asn-tRNA(Asn) + 29 Asp-tRNA(Asp) + 2 Cys-tRNA(Cys) + 16 Gln-tRNA(Gln) + 30 Glu-tRNA(Glu) + 15 Gly-tRNA(Gly) + 4 His-tRNA(His) + 24 Ile-tRNA(Ile) + 40 Leu-tRNA(Leu) + 45 Lys-tRNA(Lys) + 9 Met-tRNA(Met) + 16 Phe-tRNA(Phe) + 23 Pro-tRNA(Pro) + 35 Ser-tRNA(Ser) + 23 Thr-tRNA(Thr) + Trp-tRNA(Trp) + 11 Tyr-tRNA(Tyr) + 24 Val-tRNA(Val) → 1646 H+ + 1646 phosphate + 823 ADP + 823 GDP + 36 tRNA(Ala) + 8 tRNA(Arg) + 20 tRNA(Asn) + 29 tRNA(Asp) + 2 tRNA(Cys) + 16 tRNA(Gln) + 30 tRNA(Glu) + 15 tRNA(Gly) + 4 tRNA(His) + 24 tRNA(Ile) + 40 tRNA(Leu) + 45 tRNA(Lys) + 9 tRNA(Met) + 16 tRNA(Phe) + 23 tRNA(Pro) + 35 tRNA(Ser) + 23 tRNA(Thr) + tRNA(Trp) + 11 tRNA(Tyr) + 24 tRNA(Val) + YGR193C_peptide | cytoplasm | - | - | -
r_YGR194C_peptide_translation | 2406 H2O + 1203 ATP + 1203 GTP + 33 Ala-tRNA(Ala) + 26 Arg-tRNA(Arg) + 36 Asn-tRNA(Asn) + 34 Asp-tRNA(Asp) + 15 Cys-tRNA(Cys) + 22 Gln-tRNA(Gln) + 43 Glu-tRNA(Glu) + 26 Gly-tRNA(Gly) + 16 His-tRNA(His) + 33 Ile-tRNA(Ile) + 61 Leu-tRNA(Leu) + 46 Lys-tRNA(Lys) + 15 Met-tRNA(Met) + 24 Phe-tRNA(Phe) + 25 Pro-tRNA(Pro) + 50 Ser-tRNA(Ser) + 31 Thr-tRNA(Thr) + 7 Trp-tRNA(Trp) + 22 Tyr-tRNA(Tyr) + 36 Val-tRNA(Val) → 2406 H+ + 2406 phosphate + 1203 ADP + 1203 GDP + 33 tRNA(Ala) + 26 tRNA(Arg) + 36 tRNA(Asn) + 34 tRNA(Asp) + 15 tRNA(Cys) + 22 tRNA(Gln) + 43 tRNA(Glu) + 26 tRNA(Gly) + 16 tRNA(His) + 33 tRNA(Ile) + 61 tRNA(Leu) + 46 tRNA(Lys) + 15 tRNA(Met) + 24 tRNA(Phe) + 25 tRNA(Pro) + 50 tRNA(Ser) + 31 tRNA(Thr) + 7 tRNA(Trp) + 22 tRNA(Tyr) + 36 tRNA(Val) + YGR194C_peptide | cytoplasm | - | - | -
r_YGR202C_peptide_translation | 1702 H2O + 851 ATP + 851 GTP + 16 Ala-tRNA(Ala) + 28 Arg-tRNA(Arg) + 38 Asn-tRNA(Asn) + 35 Asp-tRNA(Asp) + 4 Cys-tRNA(Cys) + 17 Gln-tRNA(Gln) + 34 Glu-tRNA(Glu) + 13 Gly-tRNA(Gly) + 7 His-tRNA(His) + 17 Ile-tRNA(Ile) + 37 Leu-tRNA(Leu) + 47 Lys-tRNA(Lys) + 5 Met-tRNA(Met) + 19 Phe-tRNA(Phe) + 19 Pro-tRNA(Pro) + 27 Ser-tRNA(Ser) + 34 Thr-tRNA(Thr) + 3 Trp-tRNA(Trp) + 11 Tyr-tRNA(Tyr) + 14 Val-tRNA(Val) → 1702 H+ + 1702 phosphate + 851 ADP + 851 GDP + 16 tRNA(Ala) + 28 tRNA(Arg) + 38 tRNA(Asn) + 35 tRNA(Asp) + 4 tRNA(Cys) + 17 tRNA(Gln) + 34 tRNA(Glu) + 13 tRNA(Gly) + 7 tRNA(His) + 17 tRNA(Ile) + 37 tRNA(Leu) + 47 tRNA(Lys) + 5 tRNA(Met) + 19 tRNA(Phe) + 19 tRNA(Pro) + 27 tRNA(Ser) + 34 tRNA(Thr) + 3 tRNA(Trp) + 11 tRNA(Tyr) + 14 tRNA(Val) + YGR202C_peptide | cytoplasm | - | - | -
r_YGR204W_peptide_translation | 3790 H2O + 1895 ATP + 1895 GTP + 91 Ala-tRNA(Ala) + 41 Arg-tRNA(Arg) + 43 Asn-tRNA(Asn) + 52 Asp-tRNA(Asp) + 7 Cys-tRNA(Cys) + 35 Gln-tRNA(Gln) + 55 Glu-tRNA(Glu) + 79 Gly-tRNA(Gly) + 22 His-tRNA(His) + 72 Ile-tRNA(Ile) + 77 Leu-tRNA(Leu) + 59 Lys-tRNA(Lys) + 20 Met-tRNA(Met) + 32 Phe-tRNA(Phe) + 54 Pro-tRNA(Pro) + 45 Ser-tRNA(Ser) + 64 Thr-tRNA(Thr) + 2 Trp-tRNA(Trp) + 21 Tyr-tRNA(Tyr) + 76 Val-tRNA(Val) → 3790 H+ + 3790 phosphate + 1895 ADP + 1895 GDP + 91 tRNA(Ala) + 41 tRNA(Arg) + 43 tRNA(Asn) + 52 tRNA(Asp) + 7 tRNA(Cys) + 35 tRNA(Gln) + 55 tRNA(Glu) + 79 tRNA(Gly) + 22 tRNA(His) + 72 tRNA(Ile) + 77 tRNA(Leu) + 59 tRNA(Lys) + 20 tRNA(Met) + 32 tRNA(Phe) + 54 tRNA(Pro) + 45 tRNA(Ser) + 64 tRNA(Thr) + 2 tRNA(Trp) + 21 tRNA(Tyr) + 76 tRNA(Val) + YGR204W_peptide | cytoplasm | - | - | -
r_YGR208W_peptide_translation | 1242 H2O + 621 ATP + 621 GTP + 22 Ala-tRNA(Ala) + 6 Arg-tRNA(Arg) + 16 Asn-tRNA(Asn) + 24 Asp-tRNA(Asp) + 8 Cys-tRNA(Cys) + 14 Gln-tRNA(Gln) + 22 Glu-tRNA(Glu) + 20 Gly-tRNA(Gly) + 4 His-tRNA(His) + 23 Ile-tRNA(Ile) + 31 Leu-tRNA(Leu) + 30 Lys-tRNA(Lys) + 7 Met-tRNA(Met) + 11 Phe-tRNA(Phe) + 7 Pro-tRNA(Pro) + 14 Ser-tRNA(Ser) + 18 Thr-tRNA(Thr) + Trp-tRNA(Trp) + 8 Tyr-tRNA(Tyr) + 24 Val-tRNA(Val) → 1242 H+ + 1242 phosphate + 621 ADP + 621 GDP + 22 tRNA(Ala) + 6 tRNA(Arg) + 16 tRNA(Asn) + 24 tRNA(Asp) + 8 tRNA(Cys) + 14 tRNA(Gln) + 22 tRNA(Glu) + 20 tRNA(Gly) + 4 tRNA(His) + 23 tRNA(Ile) + 31 tRNA(Leu) + 30 tRNA(Lys) + 7 tRNA(Met) + 11 tRNA(Phe) + 7 tRNA(Pro) + 14 tRNA(Ser) + 18 tRNA(Thr) + tRNA(Trp) + 8 tRNA(Tyr) + 24 tRNA(Val) + YGR208W_peptide | cytoplasm | - | - | -
r_YGR209C_peptide_translation | 422 H2O + 211 ATP + 211 GTP + 15 Ala-tRNA(Ala) + Arg-tRNA(Arg) + 2 Asn-tRNA(Asn) + 7 Asp-tRNA(Asp) + 2 Cys-tRNA(Cys) + 4 Gln-tRNA(Gln) + 6 Glu-tRNA(Glu) + 5 Gly-tRNA(Gly) + 5 Ile-tRNA(Ile) + 5 Leu-tRNA(Leu) + 9 Lys-tRNA(Lys) + 5 Met-tRNA(Met) + 5 Phe-tRNA(Phe) + 4 Pro-tRNA(Pro) + 9 Ser-tRNA(Ser) + 4 Thr-tRNA(Thr) + Trp-tRNA(Trp) + 4 Tyr-tRNA(Tyr) + 12 Val-tRNA(Val) → 422 H+ + 422 phosphate + 211 ADP + 211 GDP + 15 tRNA(Ala) + tRNA(Arg) + 2 tRNA(Asn) + 7 tRNA(Asp) + 2 tRNA(Cys) + 4 tRNA(Gln) + 6 tRNA(Glu) + 5 tRNA(Gly) + 5 tRNA(Ile) + 5 tRNA(Leu) + 9 tRNA(Lys) + 5 tRNA(Met) + 5 tRNA(Phe) + 4 tRNA(Pro) + 9 tRNA(Ser) + 4 tRNA(Thr) + tRNA(Trp) + 4 tRNA(Tyr) + 12 tRNA(Val) + YGR209C_peptide | cytoplasm | - | - | -
r_YGR216C_peptide_translation | 2442 H2O + 1221 ATP + 1221 GTP + 29 Ala-tRNA(Ala) + 23 Arg-tRNA(Arg) + 40 Asn-tRNA(Asn) + 16 Asp-tRNA(Asp) + 10 Cys-tRNA(Cys) + 21 Gln-tRNA(Gln) + 26 Glu-tRNA(Glu) + 18 Gly-tRNA(Gly) + 11 His-tRNA(His) + 51 Ile-tRNA(Ile) + 81 Leu-tRNA(Leu) + 36 Lys-tRNA(Lys) + 16 Met-tRNA(Met) + 44 Phe-tRNA(Phe) + 27 Pro-tRNA(Pro) + 54 Ser-tRNA(Ser) + 30 Thr-tRNA(Thr) + 5 Trp-tRNA(Trp) + 35 Tyr-tRNA(Tyr) + 37 Val-tRNA(Val) → 2442 H+ + 2442 phosphate + 1221 ADP + 1221 GDP + 29 tRNA(Ala) + 23 tRNA(Arg) + 40 tRNA(Asn) + 16 tRNA(Asp) + 10 tRNA(Cys) + 21 tRNA(Gln) + 26 tRNA(Glu) + 18 tRNA(Gly) + 11 tRNA(His) + 51 tRNA(Ile) + 81 tRNA(Leu) + 36 tRNA(Lys) + 16 tRNA(Met) + 44 tRNA(Phe) + 27 tRNA(Pro) + 54 tRNA(Ser) + 30 tRNA(Thr) + 5 tRNA(Trp) + 35 tRNA(Tyr) + 37 tRNA(Val) + YGR216C_peptide | cytoplasm | - | - | -
r_YGR227W_peptide_translation | 2106 H2O + 1053 ATP + 1053 GTP + 17 Ala-tRNA(Ala) + 20 Arg-tRNA(Arg) + 22 Asn-tRNA(Asn) + 10 Asp-tRNA(Asp) + 8 Cys-tRNA(Cys) + 13 Gln-tRNA(Gln) + 17 Glu-tRNA(Glu) + 18 Gly-tRNA(Gly) + 11 His-tRNA(His) + 61 Ile-tRNA(Ile) + 64 Leu-tRNA(Leu) + 25 Lys-tRNA(Lys) + 14 Met-tRNA(Met) + 51 Phe-tRNA(Phe) + 34 Pro-tRNA(Pro) + 26 Ser-tRNA(Ser) + 43 Thr-tRNA(Thr) + 14 Trp-tRNA(Trp) + 27 Tyr-tRNA(Tyr) + 31 Val-tRNA(Val) → 2106 H+ + 2106 phosphate + 1053 ADP + 1053 GDP + 17 tRNA(Ala) + 20 tRNA(Arg) + 22 tRNA(Asn) + 10 tRNA(Asp) + 8 tRNA(Cys) + 13 tRNA(Gln) + 17 tRNA(Glu) + 18 tRNA(Gly) + 11 tRNA(His) + 61 tRNA(Ile) + 64 tRNA(Leu) + 25 tRNA(Lys) + 14 tRNA(Met) + 51 tRNA(Phe) + 34 tRNA(Pro) + 26 tRNA(Ser) + 43 tRNA(Thr) + 14 tRNA(Trp) + 27 tRNA(Tyr) + 31 tRNA(Val) + YGR227W_peptide | cytoplasm | - | - | -
r_YGR234W_peptide_translation | 1602 H2O + 801 ATP + 801 GTP + 39 Ala-tRNA(Ala) + 10 Arg-tRNA(Arg) + 17 Asn-tRNA(Asn) + 18 Asp-tRNA(Asp) + 4 Cys-tRNA(Cys) + 16 Gln-tRNA(Gln) + 33 Glu-tRNA(Glu) + 19 Gly-tRNA(Gly) + 15 His-tRNA(His) + 30 Ile-tRNA(Ile) + 36 Leu-tRNA(Leu) + 31 Lys-tRNA(Lys) + 11 Met-tRNA(Met) + 13 Phe-tRNA(Phe) + 21 Pro-tRNA(Pro) + 17 Ser-tRNA(Ser) + 24 Thr-tRNA(Thr) + 4 Trp-tRNA(Trp) + 14 Tyr-tRNA(Tyr) + 28 Val-tRNA(Val) → 1602 H+ + 1602 phosphate + 801 ADP + 801 GDP + 39 tRNA(Ala) + 10 tRNA(Arg) + 17 tRNA(Asn) + 18 tRNA(Asp) + 4 tRNA(Cys) + 16 tRNA(Gln) + 33 tRNA(Glu) + 19 tRNA(Gly) + 15 tRNA(His) + 30 tRNA(Ile) + 36 tRNA(Leu) + 31 tRNA(Lys) + 11 tRNA(Met) + 13 tRNA(Phe) + 21 tRNA(Pro) + 17 tRNA(Ser) + 24 tRNA(Thr) + 4 tRNA(Trp) + 14 tRNA(Tyr) + 28 tRNA(Val) + YGR234W_peptide | cytoplasm | - | - | -
r_YGR240C_peptide_translation | 3954 H2O + 1977 ATP + 1977 GTP + 86 Ala-tRNA(Ala) + 49 Arg-tRNA(Arg) + 45 Asn-tRNA(Asn) + 59 Asp-tRNA(Asp) + 12 Cys-tRNA(Cys) + 28 Gln-tRNA(Gln) + 67 Glu-tRNA(Glu) + 82 Gly-tRNA(Gly) + 23 His-tRNA(His) + 62 Ile-tRNA(Ile) + 86 Leu-tRNA(Leu) + 63 Lys-tRNA(Lys) + 15 Met-tRNA(Met) + 40 Phe-tRNA(Phe) + 28 Pro-tRNA(Pro) + 76 Ser-tRNA(Ser) + 63 Thr-tRNA(Thr) + 12 Trp-tRNA(Trp) + 21 Tyr-tRNA(Tyr) + 71 Val-tRNA(Val) → 3954 H+ + 3954 phosphate + 1977 ADP + 1977 GDP + 86 tRNA(Ala) + 49 tRNA(Arg) + 45 tRNA(Asn) + 59 tRNA(Asp) + 12 tRNA(Cys) + 28 tRNA(Gln) + 67 tRNA(Glu) + 82 tRNA(Gly) + 23 tRNA(His) + 62 tRNA(Ile) + 86 tRNA(Leu) + 63 tRNA(Lys) + 15 tRNA(Met) + 40 tRNA(Phe) + 28 tRNA(Pro) + 76 tRNA(Ser) + 63 tRNA(Thr) + 12 tRNA(Trp) + 21 tRNA(Tyr) + 71 tRNA(Val) + YGR240C_peptide | cytoplasm | - | - | -
r_YGR243W_peptide_translation | 590 H2O + 295 ATP + 295 GTP + 16 Ala-tRNA(Ala) + 7 Arg-tRNA(Arg) + 10 Asn-tRNA(Asn) + 2 Asp-tRNA(Asp) + Cys-tRNA(Cys) + 3 Gln-tRNA(Gln) + 3 Glu-tRNA(Glu) + 10 Gly-tRNA(Gly) + 4 His-tRNA(His) + 10 Ile-tRNA(Ile) + 11 Leu-tRNA(Leu) + 10 Lys-tRNA(Lys) + 3 Met-tRNA(Met) + 11 Phe-tRNA(Phe) + 7 Pro-tRNA(Pro) + 10 Ser-tRNA(Ser) + 12 Thr-tRNA(Thr) + 5 Trp-tRNA(Trp) + 3 Tyr-tRNA(Tyr) + 9 Val-tRNA(Val) → 590 H+ + 590 phosphate + 295 ADP + 295 GDP + 16 tRNA(Ala) + 7 tRNA(Arg) + 10 tRNA(Asn) + 2 tRNA(Asp) + tRNA(Cys) + 3 tRNA(Gln) + 3 tRNA(Glu) + 10 tRNA(Gly) + 4 tRNA(His) + 10 tRNA(Ile) + 11 tRNA(Leu) + 10 tRNA(Lys) + 3 tRNA(Met) + 11 tRNA(Phe) + 7 tRNA(Pro) + 10 tRNA(Ser) + 12 tRNA(Thr) + 5 tRNA(Trp) + 3 tRNA(Tyr) + 9 tRNA(Val) + YGR243W_peptide | cytoplasm | - | - | -
r_YGR244C_peptide_translation | 1714 H2O + 857 ATP + 857 GTP + 41 Ala-tRNA(Ala) + 18 Arg-tRNA(Arg) + 19 Asn-tRNA(Asn) + 25 Asp-tRNA(Asp) + 5 Cys-tRNA(Cys) + 18 Gln-tRNA(Gln) + 31 Glu-tRNA(Glu) + 33 Gly-tRNA(Gly) + 8 His-tRNA(His) + 30 Ile-tRNA(Ile) + 34 Leu-tRNA(Leu) + 38 Lys-tRNA(Lys) + 12 Met-tRNA(Met) + 16 Phe-tRNA(Phe) + 16 Pro-tRNA(Pro) + 26 Ser-tRNA(Ser) + 19 Thr-tRNA(Thr) + Trp-tRNA(Trp) + 11 Tyr-tRNA(Tyr) + 27 Val-tRNA(Val) → 1714 H+ + 1714 phosphate + 857 ADP + 857 GDP + 41 tRNA(Ala) + 18 tRNA(Arg) + 19 tRNA(Asn) + 25 tRNA(Asp) + 5 tRNA(Cys) + 18 tRNA(Gln) + 31 tRNA(Glu) + 33 tRNA(Gly) + 8 tRNA(His) + 30 tRNA(Ile) + 34 tRNA(Leu) + 38 tRNA(Lys) + 12 tRNA(Met) + 16 tRNA(Phe) + 16 tRNA(Pro) + 26 tRNA(Ser) + 19 tRNA(Thr) + tRNA(Trp) + 11 tRNA(Tyr) + 27 tRNA(Val) + YGR244C_peptide | cytoplasm | - | - | -
r_YGR247W_peptide_translation | 962 H2O + 481 ATP + 481 GTP + 15 Ala-tRNA(Ala) + 11 Arg-tRNA(Arg) + 9 Asn-tRNA(Asn) + 11 Asp-tRNA(Asp) + 6 Cys-tRNA(Cys) + 14 Gln-tRNA(Gln) + 13 Glu-tRNA(Glu) + 12 Gly-tRNA(Gly) + 8 His-tRNA(His) + 11 Ile-tRNA(Ile) + 16 Leu-tRNA(Leu) + 13 Lys-tRNA(Lys) + 6 Met-tRNA(Met) + 9 Phe-tRNA(Phe) + 12 Pro-tRNA(Pro) + 23 Ser-tRNA(Ser) + 9 Thr-tRNA(Thr) + 5 Trp-tRNA(Trp) + 6 Tyr-tRNA(Tyr) + 31 Val-tRNA(Val) → 962 H+ + 962 phosphate + 481 ADP + 481 GDP + 15 tRNA(Ala) + 11 tRNA(Arg) + 9 tRNA(Asn) + 11 tRNA(Asp) + 6 tRNA(Cys) + 14 tRNA(Gln) + 13 tRNA(Glu) + 12 tRNA(Gly) + 8 tRNA(His) + 11 tRNA(Ile) + 16 tRNA(Leu) + 13 tRNA(Lys) + 6 tRNA(Met) + 9 tRNA(Phe) + 12 tRNA(Pro) + 23 tRNA(Ser) + 9 tRNA(Thr) + 5 tRNA(Trp) + 6 tRNA(Tyr) + 31 tRNA(Val) + YGR247W_peptide | cytoplasm | - | - | -
r_YGR248W_peptide_translation | 1026 H2O + 513 ATP + 513 GTP + 18 Ala-tRNA(Ala) + 7 Arg-tRNA(Arg) + 15 Asn-tRNA(Asn) + 13 Asp-tRNA(Asp) + 6 Cys-tRNA(Cys) + 8 Gln-tRNA(Gln) + 20 Glu-tRNA(Glu) + 17 Gly-tRNA(Gly) + 5 His-tRNA(His) + 15 Ile-tRNA(Ile) + 26 Leu-tRNA(Leu) + 18 Lys-tRNA(Lys) + 7 Met-tRNA(Met) + 15 Phe-tRNA(Phe) + 12 Pro-tRNA(Pro) + 15 Ser-tRNA(Ser) + 10 Thr-tRNA(Thr) + 4 Trp-tRNA(Trp) + 5 Tyr-tRNA(Tyr) + 20 Val-tRNA(Val) → 1026 H+ + 1026 phosphate + 513 ADP + 513 GDP + 18 tRNA(Ala) + 7 tRNA(Arg) + 15 tRNA(Asn) + 13 tRNA(Asp) + 6 tRNA(Cys) + 8 tRNA(Gln) + 20 tRNA(Glu) + 17 tRNA(Gly) + 5 tRNA(His) + 15 tRNA(Ile) + 26 tRNA(Leu) + 18 tRNA(Lys) + 7 tRNA(Met) + 15 tRNA(Phe) + 12 tRNA(Pro) + 15 tRNA(Ser) + 10 tRNA(Thr) + 4 tRNA(Trp) + 5 tRNA(Tyr) + 20 tRNA(Val) + YGR248W_peptide | cytoplasm | - | - | -
r_YGR254W_peptide_translation | 1754 H2O + 877 ATP + 877 GTP + 55 Ala-tRNA(Ala) + 14 Arg-tRNA(Arg) + 19 Asn-tRNA(Asn) + 31 Asp-tRNA(Asp) + Cys-tRNA(Cys) + 9 Gln-tRNA(Gln) + 25 Glu-tRNA(Glu) + 37 Gly-tRNA(Gly) + 11 His-tRNA(His) + 23 Ile-tRNA(Ile) + 40 Leu-tRNA(Leu) + 37 Lys-tRNA(Lys) + 7 Met-tRNA(Met) + 16 Phe-tRNA(Phe) + 15 Pro-tRNA(Pro) + 31 Ser-tRNA(Ser) + 20 Thr-tRNA(Thr) + 5 Trp-tRNA(Trp) + 9 Tyr-tRNA(Tyr) + 33 Val-tRNA(Val) → 1754 H+ + 1754 phosphate + 877 ADP + 877 GDP + 55 tRNA(Ala) + 14 tRNA(Arg) + 19 tRNA(Asn) + 31 tRNA(Asp) + tRNA(Cys) + 9 tRNA(Gln) + 25 tRNA(Glu) + 37 tRNA(Gly) + 11 tRNA(His) + 23 tRNA(Ile) + 40 tRNA(Leu) + 37 tRNA(Lys) + 7 tRNA(Met) + 16 tRNA(Phe) + 15 tRNA(Pro) + 31 tRNA(Ser) + 20 tRNA(Thr) + 5 tRNA(Trp) + 9 tRNA(Tyr) + 33 tRNA(Val) + YGR254W_peptide | cytoplasm | - | - | -